One subsystem of Lactobacillus mucosae LM1 (Tjmoutinho/Lactobacillus), a genome-scale metabolic model of Limosilactobacillus mucosae LM1: 3 reactions and 6 genes.
The model file names no subsystems; reactions are grouped by the subsystem or pathway that their identifiers have in BiGG, VMH, KEGG or MetaCyc, so a group may be only a fragment of its pathway.

1. 4-hydroxy-5-phenyltetrahydro-1,3-oxazin-2-one:NAD+ oxidoreductase, EC 1.1.1.1
   NAD + 4-Hydroxy-5-phenyltetrahydro-1,3-oxazin-2-one ⇌ NADH + H+ + 5-Phenyl-1,3-oxazinane-2,4-dione  (cytosol)
   Genes: 1130798_._5_._peg_._1426 or 1130798_._5_._peg_._158 or 1130798_._5_._peg_._2149 or 1130798_._5_._peg_._2203 or 1130798_._5_._peg_._680 or 1130798_._5_._peg_._916

2. alcophosphamide:NAD+ oxidoreductase, EC 1.1.1.1
   NADH + H+ + Aldophosphamide ⇌ NAD + Alcophosphamide  (cytosol)
   Genes: 1130798_._5_._peg_._1426 or 1130798_._5_._peg_._158 or 1130798_._5_._peg_._2149 or 1130798_._5_._peg_._2203 or 1130798_._5_._peg_._680 or 1130798_._5_._peg_._916

3. 2-phenyl-1,3-propanediol monocarbamate:NAD+ oxidoreductase, EC 1.1.1.1
   NAD + 2-Phenyl-1,3-propanediol monocarbamate ⇌ NADH + H+ + 3-Carbamoyl-2-phenylpropionaldehyde  (cytosol)
   Genes: 1130798_._5_._peg_._1426 or 1130798_._5_._peg_._158 or 1130798_._5_._peg_._2149 or 1130798_._5_._peg_._2203 or 1130798_._5_._peg_._680 or 1130798_._5_._peg_._916

Subsystem: Drug metabolism - cytochrome P450